Acarbose and validamycin biosynthesis - Streptococcus mutans UA159 (serotype c)
KEGG pathway smu00525
Organism: Streptococcus mutans UA159 (serotype c) (Prokaryotes > Bacteria > Bacilli > Streptococcus)
Projected from a reference pathway through KEGG orthologs, so not all of it need apply to this organism.
Class: Metabolism > Biosynthesis of other secondary metabolites

[Reactions]
* D-Glucose 1-phosphate => dTDP-glucose. dTTP + D-Glucose 1-phosphate <=> Diphosphate + dTDP-glucose (R02328, EC 2.7.7.24). Catalysed by glucose-1-phosphate thymidylyltransferase: rmlA (SMU_1461).
* dTDP-glucose => dTDP-4-oxo-6-deoxy-D-glucose. dTDP-glucose <=> dTDP-4-oxo-6-deoxy-D-glucose + H2O (R06513, EC 4.2.1.46). Catalysed by dTDP-glucose 4,6-dehydratase: rmlB (SMU_1457).
